Glycerophospholipid metabolism in Enterococcus faecalis R712
Subsystem of 699186.6 (emmamglass/PATHGENN), a genome-scale metabolic model of Enterococcus faecalis R712. It holds 13 reactions and 18 genes.
The model file names no subsystems; reactions are grouped by the subsystem or pathway that their identifiers have in BiGG, VMH, KEGG or MetaCyc, so a group may be only a fragment of its pathway.
Gene identifiers with a prefix, such as thl:TEH_17970, appear to be sequence matches in KEGG and can belong to other species.

- Glycerophosphoethanolamine + H2O => Glycerol-3-phosphate + Aminoethanol + H+ in the cytosol. Glycerophosphodiester phosphodiesterase (Glycerophosphoethanolamine) (EC 3.1.4.2, 3.1.4.46), encoded by thl:TEH_17970 or ehr:EHR_09910 or efa:EF0779 or euz:DVS28_a5011 or efa:EF1904 or efa:EF2163.
- NAD + Glycerol-3-phosphate <=> NADH + H+ + Glycerone-phosphate in the cytosol. 1.1.1.8-RXN (EC 1.1.1.94), encoded by efa:EF1747.
- NADP + Glycerol-3-phosphate <=> NADPH + H+ + Glycerone-phosphate in the cytosol. Glycerol-3-Phosphate Dehydrogenase (Nad(P)+)-(Nadp) (EC 1.1.1.94), encoded by efa:EF1747.
- O2 + Glycerol-3-phosphate => H2O2 + Glycerone-phosphate in the cytosol. Glycerol-3-Phosphate Oxidase (EC 1.1.3.21), encoded by efl:EF62_2294.
- Glycerol-3-phosphate + CDP-diacylglycerol <=> CMP + H+ + Phosphatidylglycerophosphate in the cytosol. CDPdiacylglycerol:sn-glycerol-3-phosphate 3-phosphatidyltransferase (EC 2.7.8.5), encoded by efa:EF3148.
- Phosphatidylglycerophosphate + H2O <=> Phosphate + Phosphatidylglycerol in the cytosol. Phosphatidylglycerophosphate phosphohydrolase (EC 3.1.3.27), encoded by bpu:BPUM_2891.
- 2 Phosphatidylglycerol <=> Cardiolipin + Glycerol in the cytosol. cardiolipin synthase (EC 2.7.8.-), encoded by efl:EF62_1990 or anr:Ana3638_18280 or efa:EF0631.
- CTP + Glycerol-3-phosphate => CDPglycerol + PPi in the cytosol. CTP:sn-glycerol-3-phosphate cytidylyltransferase (EC 2.7.7.39), no gene assigned.
- Aminoethanol => NH3 + Acetaldehyde in the cytosol. Ethanolamine Ammonia-Lyase (Acetaldehyde-Forming) (EC 4.3.1.7), encoded by efd:EFD32_1368 or efa:EF1629 or efa:EF1627.
- Phosphatidylethanolamine + H2O <=> H+ + Aminoethanol + 1,2-diacyl-sn-glycerol 3-phosphate in the cytosol. Phosphatidylethanolamine phosphatidohydrolase (EC 3.1.4.4), encoded by mah:MEALZ_1687.
- Lecithin + H2O <=> H+ + Choline + 1,2-diacyl-sn-glycerol 3-phosphate in the cytosol. Phosphatidylcholine phosphatidohydrolase (EC 3.1.4.4), encoded by mah:MEALZ_1687.
- CTP + 1,2-diacyl-sn-glycerol 3-phosphate <=> CDP-diacylglycerol + PPi in the cytosol. CTP:phosphatidate cytidyltransferase (EC 2.7.7.41), encoded by efa:EF2494.
- Glycerophosphocholine + H2O => Choline + H+ + Glycerol-3-phosphate in the cytosol. Sn-Glycero-3-Phosphocholine Glycerophosphohydrolase (EC 3.1.4.2, 3.1.4.46), encoded by thl:TEH_17970 or ehr:EHR_09910 or efa:EF0779 or euz:DVS28_a5011 or efa:EF1904 or efa:EF2163.

Genes: thl:TEH_17970, ehr:EHR_09910, efa:EF0779, euz:DVS28_a5011, efa:EF1904, efa:EF2163, efd:EFD32_1368, efa:EF1629, efa:EF1627, efa:EF1747, mah:MEALZ_1687, efl:EF62_2294, bpu:BPUM_2891, efa:EF2494, efl:EF62_1990, anr:Ana3638_18280, efa:EF0631, efa:EF3148